Model Exported from COBRA Toolbox (hongzhonglu/yeast_GEM_multi_omics_analysis): Transport [c, er]
Organism: Saccharomyces cerevisiae S288C
27 reactions and 3 genes.

1. 1D-myo-inositol 1-phosphate transport (r_1562)
   1D-myo-inositol 1-phosphate (s_0127) <-> 1D-myo-inositol 1-phosphate (s_0126)  (cytoplasm)

2. ADP transport (r_1645)
   ADP (s_0394) <-> ADP (s_0395)  (cytoplasm)

3. ATP transport (r_1661)
   ATP (s_0434) <-> ATP (s_0435)  (cytoplasm)

4. CO2 transport (r_1691)
   CO2 (s_0456) <-> CO2 (s_0457)  (cytoplasm)

5. coenzyme A transport (r_1698)
   CoA (s_0529) <-> CoA (s_0530)  (cytoplasm)

6. dolichol phosphate transport (r_1748)
   dolichyl phosphate (s_0645) <-> dolichyl phosphate (s_0646)  (cytoplasm)

7. ergosta-5,6,22,24,(28)-tetraen-3beta-ol transport (r_1754)
   ergosta-5,7,22,24(28)-tetraen-3beta-ol (s_0662) <-> ergosta-5,7,22,24(28)-tetraen-3beta-ol (s_0663)  (cytoplasm)

8. ergosterol transport (r_1758)
   ergosterol (s_0667) <-> ergosterol (s_0666)  (cytoplasm)

9. H+ diffusion (r_1825)
   H+ (s_0794) <-> H+ (s_0795)  (cytoplasm)

10. hexacosanoyl-CoA transport (r_1833)
   hexacosanoyl-CoA (s_0816) <-> hexacosanoyl-CoA (s_0817)  (cytoplasm)

11. mannan transport (r_1932)
   mannan (s_1107) <-> mannan (s_1108)  (cytoplasm)

12. NADP(+) transport (r_1963)
   NADP(+) (s_1207) <-> NADP(+) (s_1208)  (cytoplasm)

13. NADPH transport (r_1964)
   NADPH (s_1212) <-> NADPH (s_1213)  (cytoplasm)

14. O2 transport (r_1977)
   oxygen (s_1275) <-> oxygen (s_1276)  (cytoplasm)

15. palmitoyl-CoA transport (r_1995)
   palmitoyl-CoA (s_1302) <-> palmitoyl-CoA (s_1303)  (cytoplasm)

16. squalene transport (r_2053)
   squalene (s_1447) <-> squalene (s_1448)  (cytoplasm)

17. squalene-2,3-epoxide transport (r_2054)
   (S)-2,3-epoxysqualene (s_0038) <-> (S)-2,3-epoxysqualene (s_0037)  (cytoplasm)

18. tetracosanoyl-CoA transport (r_2063)
   tetracosanoyl-CoA (s_1479) <-> tetracosanoyl-CoA (s_1480)  (cytoplasm)

19. water diffusion (r_2094)
   H2O (s_0803) <-> H2O (s_0804)  (cytoplasm)
   Genes: AQY2 or AQY1

20. long-chain base transport (r_4055)
   long-chain base backbone (s_3726) -> long-chain base backbone (s_3727)  (cytoplasm)
   Note: pseudo-reaction part of the SLIMEr formalism (PR #112); units in mg/gDWh

21. long-chain base phosphate transport (r_4056)
   long-chain base phosphate backbone (s_3728) -> long-chain base phosphate backbone (s_3729)  (cytoplasm)
   Note: pseudo-reaction part of the SLIMEr formalism (PR #112); units in mg/gDWh

22. Manganese-transporting ATPase 1 (EC 3.6.3.-) (r_4181)
   ATP + H2O + Mn(2+) <-> ADP + H+ + phosphate + Mn(2+)  (cytoplasm)
   Genes: SPF1
   Note: added after new annotation (PR #142)

23. acetate transport (r_4602)
   acetate (s_0362) <-> acetate (s_0363)  (cytoplasm)

24. O-phosphoethanolamine transport (r_4606)
   H+ (s_0794) + O-phosphoethanolamine (s_1239) <-> H+ (s_0795) + O-phosphoethanolamine (s_1240)  (cytoplasm)

25. UMP transport (r_4616)
   UMP (s_1545) <-> UMP (s_3781)  (cytoplasm)

26. glutathione transport (r_4618)
   glutathione (s_0750) <-> glutathione (s_3831)  (cytoplasm)

27. UDP-D-glucose transport (r_4627)
   UDP-D-glucose (s_1543) <-> UDP-D-glucose (s_4015)  (cytoplasm)